GCA_900475675.1 (dienerlab/2026_strain_course): tetrahydromonapterin biosynthesis
Organism: an organism or community that the file does not name
5 reactions and 1 gene.

1. GTP 7,8-8,9-dihydrolase, EC 3.5.4.16
   H2O + GTP → 2 H+ + Formate + 7,8-Dihydroneopterin 3'-triphosphate  (cytosol)
   Genes: LS483403_1_934

2. formamidopyrimidine nucleoside triphosphate amidohydrolase, EC 3.5.4.16
   H2O + Formamidopyrimidine nucleoside triphosphate ⇌ H+ + Formate + 2,5-Diaminopyrimidine nucleoside triphosphate  (cytosol)
   Genes: LS483403_1_934

3. 2,5-Diaminopyrimidine nucleoside triphosphate mutase, EC 3.5.4.16
   2,5-Diaminopyrimidine nucleoside triphosphate ⇌ 2,5-Diamino-6-(5'-triphosphoryl-3',4'-trihydroxy-2'-oxopentyl)- amino-4-oxopyrimidine  (cytosol)
   Genes: LS483403_1_934

4. 2-Amino-4-hydroxy-6-(erythro-1,2,3-trihydroxypropyl) dihydropteridine triphosphate hydrolase, EC 3.5.4.16
   2,5-Diamino-6-(5'-triphosphoryl-3',4'-trihydroxy-2'-oxopentyl)- amino-4-oxopyrimidine → H2O + 7,8-Dihydroneopterin 3'-triphosphate  (cytosol)
   Genes: LS483403_1_934

5. GTP 8,9-hydrolase, EC 3.5.4.16
   H2O + GTP → H+ + Formamidopyrimidine nucleoside triphosphate  (cytosol)
   Genes: LS483403_1_934